# Cardiolipin Biosynthesis CL(i-14:0/i-14:0/20:0/i-22:0) (PW594061)

Organism: Bos taurus
Category: Metabolic
Propagated by homology from PW402188

## Description
Cardiolipin (CL) is an important component of the inner mitochondrial membrane where it constitutes about 20% of the total lipid composition. It is essential for the optimal function of numerous enzymes that are involved in mitochondrial energy metabolism (Wikipedia). Cardiolipin biosynthesis occurs mainly in the mitochondria, but there also exists an alternative synthesis route for CDP-diacylglycerol that takes place in the endoplasmic reticulum. This second route may supplement this pathway. All membrane-localized enzymes are coloured dark green in the image. First, dihydroxyacetone phosphate (or glycerone phosphate) from glycolysis is used by the cytosolic enzyme glycerol-3-phosphate dehydrogenase [NAD(+)] to synthesize sn-glycerol 3-phosphate. Second, the mitochondrial outer membrane enzyme glycerol-3-phosphate acyltransferase esterifies an acyl-group to the sn-1 position of sn-glycerol 3-phosphate to form 1-acyl-sn-glycerol 3-phosphate (lysophosphatidic acid or LPA). Third, the enzyme 1-acyl-sn-glycerol-3-phosphate acyltransferase converts LPA into phosphatidic acid (PA or 1,2-diacyl-sn-glycerol 3-phosphate) by esterifying an acyl-group to the sn-2 position of the glycerol backbone. PA is then transferred to the inner mitochondrial membrane to continue cardiolipin synthesis. Fourth, magnesium-dependent phosphatidate cytidylyltransferase catalyzes the conversion of PA into CDP-diacylglycerol. Fifth, CDP-diacylglycerol--glycerol-3-phosphate 3-phosphatidyltransferase synthesizes phosphatidylglycerophosphate (PGP). Sixth, phosphatidylglycerophosphatase and protein-tyrosine phosphatase dephosphorylates PGP to form phosphatidylglycerol (PG). Last, cardiolipin synthase catalyzes the synthesis of cardiolipin by transferring a phosphatidyl group from a second CDP-diacylglycerol to PG. It requires a divalent metal cation cofactor.

## Reactions among these elements
1. Dihydroxyacetone phosphate + NADH => Glycerol 3-phosphate + NAD; catalyst: Glycerol-3-phosphate dehydrogenase [NAD(+)], cytoplasmic (GPD1)
2. Isotetradecanoyl-CoA + Glycerol 3-phosphate => Coenzyme A + LysoPA(i-14:0/0:0); catalyst: Glycerol-3-phosphate acyltransferase
3. LysoPA(i-14:0/0:0) + Isotetradecanoyl-CoA => PA(i-14:0/i-14:0) + Coenzyme A; catalyst: 1-Acyl-sn-glycerol-3-phosphate acyltransferase epsilon
4. Cytidine triphosphate + PA(i-14:0/i-14:0) => Pyrophosphate + CDP-DG(i-14:0/i-14:0); catalyst: Phosphatidate cytidylyltransferase 2
5. CDP-DG(i-14:0/i-14:0) + Glycerol 3-phosphate => PGP(i-14:0/i-14:0) + Cytidine monophosphate; catalyst: CDP-diacylglycerol--glycerol-3-phosphate 3-phosphatidyltransferase, mitochondrial

## Proteins
Glycerol-3-phosphate dehydrogenase [NAD(+)], cytoplasmic (GPD1, Q5EA88); Glycerol-3-phosphate dehydrogenase [NAD(+)], cytoplasmic (GPD1, Q2HJE6); Phosphatidate cytidylyltransferase 2 (CDS2, A0JNC1); CDP-diacylglycerol--glycerol-3-phosphate 3-phosphatidyltransferase, mitochondrial (PGS1, Q2KJ28); Glycerol-3-phosphate acyltransferase; 1-Acyl-sn-glycerol-3-phosphate acyltransferase epsilon; Phosphatidylglycerophosphatase and protein-tyrosine phosphatase 1; Cardiolipin synthase

## Genes in the diagram
GPAM, AGPAT4, PTPMT1, CRLS1

## Metabolites
CDP-DG(i-14:0/i-14:0); Coenzyme A; Cytidine monophosphate; Cytidine triphosphate; Dihydroxyacetone phosphate; Glycerol 3-phosphate; Hydrogen Ion; Isotetradecanoyl-CoA; LysoPA(i-14:0/0:0); NAD; NADH; PA(i-14:0/i-14:0); PG(16:0/16:0); PGP(i-14:0/i-14:0); Phosphate; Pyrophosphate; Water